Fructose and mannose metabolism in Listeria monocytogenes serotype 7
Subsystem of Listeria_monocytogenes_serotype_7_SLCC_2482 (opencobra/cobratoolbox), a genome-scale metabolic model of Listeria monocytogenes serotype 7. It holds 8 reactions and 10 genes.

- D-Fructose 1-phosphate <-> D-Glyceraldehyde + Dihydroxyacetone phosphate in the cytosol. D-Fructose 1-phosphate D-glyceraldehyde-3-phosphate-lyase (EC 4.1.2.13), encoded by 863767.5.peg.2199 or 863767.5.peg.2567.
- L-Rhamnulose 1-phosphate <-> Dihydroxyacetone phosphate + (S)-lactaldehyde in the cytosol. Rhamnulose-1-phosphate aldolase (EC 4.1.2.19), encoded by 863767.5.peg.2873.
- ATP + D-Fructose -> proton + ADP + D-Fructose 6-phosphate in the cytosol. hexokinase (D-fructose:ATP) (EC 2.7.1.1, 2.7.1.4), encoded by 863767.5.peg.825 or 863767.5.peg.861.
- D-Mannose 6-phosphate <-> D-Fructose 6-phosphate in the cytosol. mannose-6-phosphate isomerase (EC 5.3.1.8), encoded by 863767.5.peg.2175.
- Nicotinamide adenine dinucleotide + D-Sorbitol 6-phosphate <-> proton + Nicotinamide adenine dinucleotide - reduced + D-Fructose 6-phosphate in the cytosol. sorbitol-6-phosphate dehydrogenase (EC 1.1.1.140), encoded by 863767.5.peg.553.
- D-Mannose 1-phosphate <-> D-Mannose 6-phosphate in the cytosol. phosphomannomutase (EC 5.4.2.8), encoded by 863767.5.peg.2485.
- L-Rhamnose <-> L-Rhamnulose in the cytosol. L-rhamnose isomerase (EC 5.3.1.14), encoded by 863767.5.peg.2874.
- ATP + L-Rhamnulose -> proton + ADP + L-Rhamnulose 1-phosphate in the cytosol. rhamnulokinase (EC 2.7.1.5), encoded by 863767.5.peg.2875.

Genes: 863767.5.peg.2199, 863767.5.peg.2567, 863767.5.peg.825, 863767.5.peg.861, 863767.5.peg.2175, 863767.5.peg.2485, 863767.5.peg.2874, 863767.5.peg.2875, 863767.5.peg.2873, 863767.5.peg.553